# Cardiolipin Biosynthesis CL(14:0/19:0/20:0/i-21:0) (SMP0201502, PW203195)

Organism: Homo sapiens
Category: Metabolite Pathway / Metabolic

## Summary
Cardiolipin (CL) is an important component of the inner mitochondrial membrane where it constitutes about 20% of the total lipid composition. It is essential for the optimal function of numerous enzymes that are involved in mitochondrial energy metabolism (Wikipedia). Cardiolipin biosynthesis occurs mainly in the mitochondria, but there also exists an alternative synthesis route for CDP-diacylglycerol that takes place in the endoplasmic reticulum. This second route may supplement this pathway. All membrane-localized enzymes are coloured dark green in the image. First, dihydroxyacetone phosphate (or glycerone phosphate) from glycolysis is used by the cytosolic enzyme glycerol-3-phosphate dehydrogenase [NAD(+)] to synthesize sn-glycerol 3-phosphate. Second, the mitochondrial outer membrane enzyme glycerol-3-phosphate acyltransferase esterifies an acyl-group to the sn-1 position of sn-glycerol 3-phosphate to form 1-acyl-sn-glycerol 3-phosphate (lysophosphatidic acid or LPA). Third, the enzyme 1-acyl-sn-glycerol-3-phosphate acyltransferase converts LPA into phosphatidic acid (PA or 1,2-diacyl-sn-glycerol 3-phosphate) by esterifying an acyl-group to the sn-2 position of the glycerol backbone. PA is then transferred to the inner mitochondrial membrane to continue cardiolipin synthesis. Fourth, magnesium-dependent phosphatidate cytidylyltransferase catalyzes the conversion of PA into CDP-diacylglycerol. Fifth, CDP-diacylglycerol--glycerol-3-phosphate 3-phosphatidyltransferase synthesizes phosphatidylglycerophosphate (PGP). Sixth, phosphatidylglycerophosphatase and protein-tyrosine phosphatase dephosphorylates PGP to form phosphatidylglycerol (PG). Last, cardiolipin synthase catalyzes the synthesis of cardiolipin by transferring a phosphatidyl group from a second CDP-diacylglycerol to PG. It requires a divalent metal cation cofactor.

## References
PMID 16678169, PMID 21173190, PMID 22409430, PMID 18238778, PMID 16460752, PMID 24549054, PMID 7772607, PMID 14702039, PMID 17974005